One subsystem of 515621.3 (emmamglass/PATHGENN), a genome-scale metabolic model of Clostridium botulinum Ba4 str. 657: 6 reactions and 11 genes.
The model file names no subsystems; reactions are grouped by the subsystem or pathway that their identifiers have in BiGG, VMH, KEGG or MetaCyc, so a group may be only a fragment of its pathway.
The model names genes by KEGG entries, such as ipo:Ilyop_2771. These are probably homologs, not this organism's own genes.

1. thiosulfate:cyanide sulfurtranserase, EC 2.8.1.1
   HCN + H2S2O3 ⇌ Thiocyanate + Sulfite + H+  (cytosol)
   Genes: ipo:Ilyop_2771 or hhl:Halha_2189 or cbi:CLJ_B0845

2. Phosphoadenylyl-Sulfate Reductase (Thioredoxin), EC 1.8.4.8
   3-phosphoadenylylsulfate + trdrd ⇌ Adenosine 3-5-bisphosphate + H+ + Sulfite + trdox  (cytosol)
   Genes: mja:MJ_0066

3. alkanesulfonate, reduced-FMN:oxygen oxidoreductase, EC 1.14.14.5
   Alkanesulfonate + O2 + FMNH2 ⇌ H2O + FMN + Sulfite + RCHO  (cytosol)
   Genes: plen:EIM92_01325 or miv:C4E04_06955 or apak:AP3564_02730 or pam:PANA_1376

4. 3'-Phospho-5'-Adenylyl Sulfate 3'-Phosphohydrolase, EC 3.1.3.7
   H2O + 3-phosphoadenylylsulfate → Phosphate + APS  (cytosol)
   Genes: cbi:CLJ_B2641 or cbar:PATL70BA_0083

5. Amp,Sulfite:Acceptor Oxidoreductase (Adenosine-5'-Phosphosulfate-Forming), EC 1.8.99.2
   APS + FADH2 → FAD + AMP + H+ + Sulfite  (cytosol)
   Genes: csc:Csac_1641

6. L-Homocysteine Hydrogen-Sulfide-Lyase (Deaminating; 2-Oxobutanoate-Forming), EC 4.4.1.2
   H2O + Homocysteine → NH3 + H+ + 2-Oxobutyrate + H2S  (cytosol)

Genes: ipo:Ilyop_2771, hhl:Halha_2189, cbi:CLJ_B0845, mja:MJ_0066, plen:EIM92_01325, miv:C4E04_06955, apak:AP3564_02730, pam:PANA_1376, csc:Csac_1641, cbi:CLJ_B2641, cbar:PATL70BA_0083

Subsystem: Sulfur metabolism